Arginine and proline metabolism in Escherichia coli (strain K12 / W3110 / ATCC 27325 / DSM 5911)
Subsystem of Path2Models BMID000000140427, a genome-scale metabolic model of Escherichia coli (strain K12 / W3110 / ATCC 27325 / DSM 5911). It holds 54 reactions and 44 genes.
The model assigns no subsystems; reactions are grouped by the KEGG pathway of their KEGG reaction, so a group may be only a fragment of its pathway. Arrows are two-way because the pipeline did not curate directions.

reaction | equation | compartment | EC | gene rule | PMID
MNXR32767_i: L-Glutamate:ammonia ligase (ADP-forming) | H(+) + L-glutamine zwitterion + ADP + phosphate ⇌ NH4(+) + ATP + L-glutamate | intracellular | 6.3.1.2 | Y75_p3316 or Y75_p0472 or Y75_p1499 | -
MNXR33333_i: L-Glutamate:NADP+ oxidoreductase (deaminating) | H2O + NADP(+) + L-glutamate ⇌ H(+) + NH4(+) + 2-oxoglutarate + NADPH | intracellular | 1.4.1.13, 1.4.1.2, 1.4.1.3, 1.4.1.4 | Y75_p1736 or Y75_p0900 or Y75_p3132 or Y75_p3133 | -
MNXR30610_i: N2-Acetyl-L-ornithine:2-oxoglutarate aminotransferase | 2-oxoglutarate + N(2)-acetyl-L-ornithine zwitterion ⇌ 2-acetamido-5-oxopentanoate + L-glutamate | intracellular | 2.6.1.11 | Y75_p3816 | -
MNXR571_i: N-acetyl-L-glutamate-5-semialdehyde:NADP+ 5-oxidoreductase (phosphrylating) | H(+) + N-acetyl-L-gamma-glutamyl phosphate(3-) + NADPH ⇌ 2-acetamido-5-oxopentanoate + NADP(+) + phosphate | intracellular | 1.2.1.38 | Y75_p3230 | -
MNXR32829_i: (S)-1-pyrroline-5-carboxylate:NADP+ oxidoreductase | 2 H2O + (S)-1-pyrroline-5-carboxylate + NADP(+) ⇌ H(+) + NADPH + L-glutamate | intracellular | 1.5.1.12 | Y75_p0987 | -
MNXR32746_i: L-Glutamine amidohydrolase | H2O + L-glutamine zwitterion ⇌ NH4(+) + L-glutamate | intracellular | 1.4.1.13, 1.4.7.1, 3.5.1.2, 3.5.1.38, 4.3.3.6, 6.3.5.4, 6.3.5.5 | Y75_p0472 or Y75_p1499 or Y75_p3316 | -
MNXR32068_i: (S)-1-pyrroline-5-carboxylate:NAD+ oxidoreductase | 2 H2O + (S)-1-pyrroline-5-carboxylate + NAD(+) ⇌ H(+) + NADH(2-) + L-glutamate | intracellular | 1.5.1.-, 1.5.1.12 | Y75_p0987 | -
MNXR30582_i: acetyl-CoA:L-glutamate N-acetyltransferase | H(+) + CoA + N-acetyl-L-glutamate(2-) ⇌ acetyl-CoA(4-) + L-glutamate | intracellular | 2.1.4.1, 2.3.1.1 | Y75_p2752 | -
MNXR4515_i: acetyl-CoA:putrescine N-acetyltransferase | H(+) + N-acetylputrescinium + CoA ⇌ putrescine + acetyl-CoA(4-) | intracellular | 2.3.1.57 | Y75_p1560 | -
MNXR4892_i: S-adenosylmethioninamine:putrescine 3-aminopropyltransferase | H(+) + spermidine(3+) + 5'-S-methyl-5'-thioadenosine ⇌ putrescine + S-adenosylmethioninaminium | intracellular | 2.5.1.16 | Y75_p0118 | -
MNXR484_i: S-adenosyl-L-methionine carboxy-lyase [(5-deoxy-5-adenosyl)(3-aminopropyl)methylsulfonium-forming] | H(+) + S-adenosyl-L-methionine ⇌ CO(2) + S-adenosylmethioninaminium | intracellular | 4.1.1.50 | Y75_p0117 | -
MNXR4895_i: S-adenosylmethioninamine:spermidine 3-aminopropyltransferase | H(+) + 5'-S-methyl-5'-thioadenosine + spermine(4+) ⇌ spermidine(3+) + S-adenosylmethioninaminium | intracellular | 2.5.1.16, 2.5.1.22 | Y75_p0118 | -
MNXR1064_i: ATP:carbamate phosphotransferase | 2 H(+) + carbamoyl phosphate(2-) + ADP ⇌ CO(2) + NH4(+) + ATP | intracellular | 2.7.2.2 | Y75_p0313 or Y75_p0507 or Y75_p2807 | -
MNXR778_i: L-arginine carboxy-lyase (agmatine-forming) | H(+) + L-argininium(1+) ⇌ CO(2) + agmatinium(2+) | intracellular | 4.1.1.19 | Y75_p2868 or Y75_p4004 | -
MNXR558_i: Agmatine amidinohydrolase | H2O + agmatinium(2+) ⇌ urea + putrescine | intracellular | 3.5.3.11 | Y75_p2867 | -
MNXR3986_i: L-ornithine carboxy-lyase (putrescine-forming) | H(+) + L-ornithinium(1+) ⇌ putrescine + CO(2) | intracellular | 4.1.1.17 | Y75_p0672 or Y75_p2895 | -
MNXR4763_i: N2-succinyl-L-arginine iminohydrolase (decarboxylating) | 2 H(+) + N(2)-(3-carboxylatopropionyl)-L-arginine(1-) + 2 H2O ⇌ N(2)-succinyl-L-ornithinate(1-) + CO(2) + 2 NH4(+) | intracellular | 2.6.1.69, 3.5.3.23 | Y75_p1720 | -
MNXR6370_i: Carbon-dioxide:ammonia ligase (ADP-forming,carbamate-phosphorylating) | 3 H(+) + carbamoyl phosphate(2-) + 2 ADP + phosphate ⇌ CO(2) + NH4(+) + H2O + 2 ATP | intracellular | 6.3.4.16 | Y75_p0313 or Y75_p0507 or Y75_p2807 | -
MNXR2613_i: R07415 | gamma-L-glutamylputrescinium(1+) + H2O + dioxygen ⇌ gamma-glutamyl-gamma-aminobutyraldehyde + NH4(+) + hydrogen peroxide | intracellular | 1.4.3.- | Y75_p1276 | -
MNXR17281_i: R07417 | H(+) + H(+) + NADH(2-) + 4-(L-gamma-glutamylamino)butanoate ⇌ gamma-glutamyl-gamma-aminobutyraldehyde + H2O + NAD(+) | intracellular | 1.2.1.- | Y75_p1275 | -
MNXR2598_i: R07418 | 2 H(+) + 4-(L-gamma-glutamylamino)butanoate + NADPH ⇌ gamma-glutamyl-gamma-aminobutyraldehyde + H2O + NADP(+) | intracellular | 1.2.1.- | Y75_p1275 | -
MNXR55820_i: L-Proline:NADP+ 5-oxidoreductase | 2 H(+) + (S)-1-pyrroline-5-carboxylate + NADPH ⇌ L-proline + NADP(+) | intracellular | 1.5.1.2 | Y75_p0375 or Y75_p0987 | -
MNXR3012_i: trans-4-Hydroxy-L-proline:NADP+ 5-oxidoreductase | H(+) + H(+) + NADPH + 1-pyrroline-3-hydroxy-5-carboxylate ⇌ NADP(+) + trans-4-hydroxy-L-proline zwitterion | intracellular | 1.5.1.12, 1.5.1.2 | Y75_p0375 | -
MNXR3011_i: trans-4-Hydroxy-L-proline:NAD+ 5-oxidoreductase | H(+) + H(+) + NADH(2-) + 1-pyrroline-3-hydroxy-5-carboxylate ⇌ NAD(+) + trans-4-hydroxy-L-proline zwitterion | intracellular | 1.5.1.12, 1.5.1.2 | Y75_p0375 | -
MNXR59472_i: trans-4-Hydroxy-L-proline:(acceptor) oxidoreductase | H(+) + FADH2 + 1-pyrroline-3-hydroxy-5-carboxylate ⇌ trans-4-hydroxy-L-proline zwitterion + FAD | intracellular | 1.5.-.-, 1.5.1.12, 1.5.99.8 | Y75_p0375 | -
MNXR4062_i: L-Proline:NAD+ 5-oxidoreductase | H(+) + H(+) + NADH(2-) + (S)-1-pyrroline-5-carboxylate ⇌ L-proline + NAD(+) | intracellular | 1.5.1.2, 1.5.99.8 | Y75_p0375 or Y75_p0987 | -
MNXR26532_i: L-1-Pyrroline-3-hydroxy-5-carboxylate:NAD+ oxidoreductase | 2 H2O + NAD(+) + 1-pyrroline-3-hydroxy-5-carboxylate ⇌ H(+) + NADH(2-) + 4-hydroxy-L-glutamate(1-) | intracellular | 1.5.1.-, 1.5.1.12 | Y75_p0987 | -
MNXR26535_i: L-1-Pyrroline-3-hydroxy-5-carboxylate:NADP+ oxidoreductase | 2 H2O + NADP(+) + 1-pyrroline-3-hydroxy-5-carboxylate ⇌ H(+) + 4-hydroxy-L-glutamate(1-) + NADPH | intracellular | 1.5.1.12 | Y75_p0987 | -
MNXR54919_i: L-erythro-4-Hydroxyglutamate:NAD+ oxidoreductase | H2O + L-4-hydroxyglutamate semialdehyde + NAD(+) ⇌ 2 H(+) + NADH(2-) + 4-hydroxy-L-glutamate(1-) | intracellular | 1.5.1.12, 1.5.99.8 | Y75_p0987 | -
MNXR59766_i: L-erythro-4-hydroxyglutamate:2-oxoglutarate aminotransferase | 2-oxoglutarate + 4-hydroxy-L-glutamate(1-) ⇌ L-glutamate + D-4-hydroxy-2-oxoglutarate | intracellular | 2.6.1.1, 2.6.1.23 | Y75_p0900 | -
MNXR56317_i: D-4-Hydroxy-2-oxoglutarate glyoxylate-lyase | pyruvate + glyoxylate ⇌ D-4-hydroxy-2-oxoglutarate | intracellular | 4.1.1.3, 4.1.2.14, 4.1.3.16 | Y75_p1826 | -
MNXR59767_i: D-Aspartate:2-oxoglutarate aminotransferase | 4-hydroxy-L-glutamate(1-) + oxaloacetate ⇌ D-4-hydroxy-2-oxoglutarate + D-aspartate(1-) | intracellular | 2.6.1.21 | Y75_p0900 | -
MNXR32423_i: N2-succinyl-L-ornithine:2-oxoglutarate 5-aminotransferase | N(2)-succinyl-L-ornithinate(1-) + 2-oxoglutarate ⇌ N-succinyl-L-glutamic 5-semialdehyde(2-) + L-glutamate | intracellular | 2.6.1.81 | Y75_p1723 | -
MNXR32394_i: N-succinyl-L-glutamate amidohydrolase | succinate(2-) + L-glutamate ⇌ N-(3-carboxylatopropanoyl)-L-glutamate(3-) + H2O | intracellular | 3.5.1.96 | Y75_p1719 | -
MNXR4831_i: N-succinyl-L-glutamate 5-semialdehyde:NAD+ oxidoreductase | 2 H(+) + NADH(2-) + N-(3-carboxylatopropanoyl)-L-glutamate(3-) ⇌ N-succinyl-L-glutamic 5-semialdehyde(2-) + H2O + NAD(+) | intracellular | 1.2.1.71 | Y75_p1721 | -
MNXR32297_i: L-Glutamate 5-semialdehyde:NAD+ oxidoreductase | H2O + L-glutamic 5-semialdehyde zwitterion + NAD(+) ⇌ 2 H(+) + NADH(2-) + L-glutamate | intracellular | 1.5.1.12 | Y75_p0987 | -
MNXR32778_i: ATP:L-glutamate 5-phosphotransferase | ATP + L-glutamate ⇌ L-gamma-glutamyl phosphate(2-) + ADP | intracellular | 2.7.2.11 | Y75_p0233 | -
MNXR2454_i: L-glutamate-5-semialdehyde:NADP+ 5-oxidoreductase (phosphorylating) | H(+) + L-gamma-glutamyl phosphate(2-) + NADPH ⇌ L-glutamic 5-semialdehyde zwitterion + NADP(+) + phosphate | intracellular | 1.2.1.41 | Y75_p0234 | -
MNXR33952_i: glutamate putrescine ligase | H(+) + gamma-L-glutamylputrescinium(1+) + ADP + phosphate ⇌ putrescine + ATP + L-glutamate | intracellular | 6.3.1.11 | Y75_p1272 | -
MNXR31549_i: 4-(Glutamylamino)butanoate amidohydrolase | 4-(L-gamma-glutamylamino)butanoate + H2O ⇌ 4-aminobutanoate + L-glutamate | intracellular | 3.5.1.94 | Y75_p1273 | -
MNXR337_i: 4-aminobutanal:NAD+ 1-oxidoreductase | H2O + 4-ammoniobutanal + NAD(+) ⇌ 2 H(+) + NADH(2-) + 4-aminobutanoate | intracellular | 1.2.1.-, 1.2.1.19, 1.2.1.3 | Y75_p1420 | -
MNXR32818_i: L-glutamate:NAD+ oxidoreductase (deaminating) | H2O + NAD(+) + L-glutamate ⇌ H(+) + NADH(2-) + NH4(+) + 2-oxoglutarate | intracellular | 1.4.1.2, 1.4.1.3, 1.4.1.4 | Y75_p1736 or Y75_p0900 or Y75_p3132 or Y75_p3133 | -
MNXR32288_i: putrescine:2-oxoglutarate aminotransferase | putrescine + 2-oxoglutarate ⇌ 4-ammoniobutanal + L-glutamate | intracellular | 2.6.1.29, 2.6.1.82 | Y75_p2998 | -
MNXR33559_i: N2-Acetyl-L-ornithine:L-glutamate N-acetyltransferase | L-ornithinium(1+) + N-acetyl-L-glutamate(2-) ⇌ N(2)-acetyl-L-ornithine zwitterion + L-glutamate | intracellular | 2.3.1.35 | Y75_p3231 | -
MNXR437_i: N2-Acetyl-L-ornithine amidohydrolase | H2O + N(2)-acetyl-L-ornithine zwitterion ⇌ L-ornithinium(1+) + acetate | intracellular | 3.5.1.14, 3.5.1.16 | Y75_p3231 | -
MNXR3940_i: Carbamoyl-phosphate:L-ornithine carbamoyltransferase | H(+) + L-citrulline zwitterion + phosphate ⇌ L-ornithinium(1+) + carbamoyl phosphate(2-) | intracellular | 2.1.3.3 | Y75_p0265 or Y75_p4137 | -
MNXR8886_i: N-acetyl-L-citrulline amidohydrolase | H2O + N-acetyl-L-citrullinate ⇌ L-citrulline zwitterion + acetate | intracellular | 3.5.1.16, 3.5.1.- | Y75_p3231 | -
MNXR6538_i: N-Acetylputrescine acetylhydrolase | putrescine + acetate ⇌ N-acetylputrescinium + H2O | intracellular | 3.5.1.62 | Y75_p1560 | -
MNXR783_i: L-Citrulline:L-aspartate ligase (AMP-forming) | H(+) + diphosphate(3-) + AMP + (N(omega)-L-arginino)succinate(1-) ⇌ L-citrulline zwitterion + ATP + L-aspartate(1-) | intracellular | 6.3.4.5 | Y75_p3093 | -
MNXR5481_i: Creatinine iminohydrolase | H(+) + creatinine + H2O ⇌ NH4(+) + N-methylhydantoin | intracellular | 3.5.4.1, 3.5.4.21 | Y75_p0326 | -
MNXR56693_i: L-proline:(acceptor) oxidoreductase | H(+) + AH2 + (S)-1-pyrroline-5-carboxylate ⇌ L-proline + an oxidized electron acceptor | intracellular | 1.5.99.8 | Y75_p0987 or Y75_p0375 | -
MNXR382_i: ATP:N-acetyl-L-glutamate 5-phosphotransferase | ATP + N-acetyl-L-glutamate(2-) ⇌ N-acetyl-L-gamma-glutamyl phosphate(3-) + ADP | intracellular | 2.7.2.8 | Y75_p3229 | -
MNXR879_i: succinyl-CoA:L-arginine N2-succinyltransferase | H(+) + CoA + N(2)-(3-carboxylatopropionyl)-L-arginine(1-) ⇌ L-argininium(1+) + succinyl-CoA(5-) | intracellular | 2.3.1.109 | Y75_p1722 | -
MNXR782_i: 2-(Nomega-L-arginino)succinate arginine-lyase (fumarate-forming) | L-argininium(1+) + fumarate(2-) ⇌ (N(omega)-L-arginino)succinate(1-) | intracellular | 4.3.2.1 | Y75_p3228 | -